One subsystem of m_model (jdtibochab/coralme-models), a genome-scale metabolic model of an organism or community that the file does not name: 3 reactions and 5 genes.

1. Glycolate oxidase, EC 1.1.3.15
   Glycolate + O2 -> Hydrogen peroxide + Glyoxylate  (cytosol)
   Genes: B488_RS00300 and B488_RS03615

2. Glyoxalate carboligase, EC 4.1.1.47
   2 Glyoxylate + H+ -> CO2 + 2-Hydroxy-3-oxopropanoate  (cytosol)
   Genes: B488_RS02990 or B488_RS01220 or B488_RS05355

3. Tartronate semialdehyde reductase, EC 1.1.1, 1.1.1.60
   NADH + H+ + 2-Hydroxy-3-oxopropanoate <-> (R)-Glycerate + NAD+  (cytosol)

Subsystem: Glycolate metabolism